Carbon fixation in photosynthetic organisms in Sinorhizobium meliloti BL225C
Subsystem of Sinorhizobium_meliloti_BL225C_SEED_model (diCenzo-GC/S_meliloti_pSymA_swapping), a genome-scale metabolic model of Sinorhizobium meliloti BL225C. It holds 5 reactions and 13 genes.
The model file names no subsystems; reactions are grouped by the subsystem or pathway that their identifiers have in BiGG, VMH, KEGG or MetaCyc, so a group may be only a fragment of its pathway.

- Glyceraldehyde3-phosphate + D-fructose-6-phosphate <-> D-Erythrose4-phosphate + D-Xylulose5-phosphate in the cytosol_0. D-Fructose 6-phosphate:D-glyceraldehyde-3-phosphate glycolaldehyde (EC 2.2.1.1), encoded by (Annotated_BL225C.CDS.9727 or Annotated_BL225C.CDS.13179 or Annotated_BL225C.CDS.9530) or Annotated_BL225C.CDS.8584 or Annotated_BL225C.CDS.8585.
- Sedoheptulose 1,7-bisphosphate <-> D-Erythrose4-phosphate + Glycerone-phosphate in the cytosol_0. Sedoheptulose 1,7-bisphosphate D-glyceraldehyde-3-phosphate-lyase (EC 4.1.2.13), encoded by (Annotated_BL225C.CDS.13180 or Annotated_BL225C.CDS.12532) or Annotated_BL225C.CDS.9731.
- ATP + D-Ribulose5-phosphate <-> D-Ribulose 1,5-bisphosphate + ADP in the cytosol_0. ATP:D-ribulose-5-phosphate 1-phosphotransferase (EC 2.7.1.19), encoded by Annotated_BL225C.CDS.13178.
- D-Ribulose 1,5-bisphosphate + H2O + CO2 <-> 2 H+ + 2 3-Phosphoglycerate in the cytosol_0. D-Ribulose 1,5-bisphosphate carboxy-lyase (dimerizing) (EC 4.1.1.39), encoded by Annotated_BL225C.CDS.13182 or Annotated_BL225C.CDS.13181.
- H+ + D-fructose-6-phosphate + Phosphate -> D-Erythrose4-phosphate + Acetylphosphate + H2O in the cytosol_0. D-Fructose-6-phosphate D-erythrose-4-phosphate-lyase (EC 4.1.2.9), encoded by Annotated_BL225C.CDS.10348 or Annotated_BL225C.CDS.11287.